# Mismatch repair - Staphylococcus aureus subsp. aureus MSSA476 (MSSA)
KEGG pathway sas03430
Organism: Staphylococcus aureus subsp. aureus MSSA476 (MSSA) (Prokaryotes > Bacteria > Bacilli > Staphylococcus)
Derived from the reference map by orthology, which does not show that the pathway is active here.
Class: Genetic Information Processing > Replication and repair

[Genes]
- SAS1229: DNA mismatch repair protein MutS [K03555]
- SAS1078: MutS family DNA mismatch repair protein [K07456]
- SAS1230: DNA mismatch repair protein MutL [K03572]
- SAS1828: ATP-dependent DNA helicase [K03657; EC 5.6.2.4]
- SAS1462: putative exodeoxyribonuclease VII large subunit [K03601; EC 3.1.11.6]
- SAS1461: putative exodeoxyribonuclease VII small subunit [K03602; EC 3.1.11.6]
- SAS1572: putative single-stranded-DNA-specific exonuclease [K07462; EC 3.1.-.-]
- SAS0342: putative single-strand DNA-binding protein [K03111]
- SAS1904: putative single-strand DNA-binding protein [K03111]
- SAS2000: putative single strand DNA-binding protein [K03111]
- SAS1630: DNA polymerase III alpha subunit [K02337; EC 2.7.7.7]
- SAS1198: DNA polymerase III PolC-type [K03763; EC 2.7.7.7]
- SAS0002: DNA polymerase III, beta chain [K02338; EC 2.7.7.7]
- SAS0435: DNA polymerase III, tau subunit [K02343; EC 2.7.7.7]
- SAS1524: conserved hypothetical protein [K02340; EC 2.7.7.7]
- SAS0441: putative DNA polymerase III, delta' subunit [K02341; EC 2.7.7.7]
- SAS1816: putative exonuclease [K02342; EC 2.7.7.7]
- SAS1827: DNA ligase [K01972; EC 6.5.1.2]
